One subsystem of BiGGr 562_63863, a genome-scale metabolic model of Escherichia coli (genome 562.63863): 26 reactions and 21 genes.
The model file names no subsystems; reactions are grouped by the subsystem or pathway that their identifiers have in BiGG, VMH, KEGG or MetaCyc, so a group may be only a fragment of its pathway.

1. dihydroorotase, EC 3.5.2.3
   (S)-dihydroorotate + H2O <-> N-carbamoyl-L-aspartate(2-) + hydron  (cytosol)
   Genes: AMNPINJH_02830
   Rhea 24296

2. orotidine-5'-phosphate decarboxylase, EC 4.1.1.23
   hydron + orotidine 5'-phosphate(3-) -> CO2 + uridine 5'-monophosphate(2-)  (cytosol)
   Genes: AMNPINJH_02581
   Rhea 11596

3. GMP reductase, EC 1.7.1.7
   guanosine 5'-monophosphate(2-) + 2 hydron + NADPH(4-) -> IMP(2-) + NADP(3-) + ammonium  (cytosol)
   Genes: AMNPINJH_03850
   Rhea 17185

4. IMP cyclohydrolase, EC 2.1.2.3, 3.5.4.10
   H2O + IMP(2-) <-> 5-formamido-1-(5-phospho-D-ribosyl)imidazole-4-carboxamide(2-)  (cytosol)
   Genes: AMNPINJH_04365
   Rhea 18445

5. phosphoribosylaminoimidazolecarboxamide formyltransferase, EC 2.1.2.3
   (6R)-10-formyltetrahydrofolate(2-) + 5-amino-1-(5-phospho-D-ribosyl)imidazole-4-carboxamide(2-) <-> 5-formamido-1-(5-phospho-D-ribosyl)imidazole-4-carboxamide(2-) + (6S)-5,6,7,8-tetrahydrofolate(2-)  (cytosol)
   Genes: AMNPINJH_04365
   Rhea 22192

6. phosphoribosylglycinamide formyltransferase, EC 2.1.2.2
   (6R)-10-formyltetrahydrofolate(2-) + N(1)-(5-phospho-beta-D-ribosyl)glycinamide(1-) <-> N(2)-formyl-N(1)-(5-phospho-beta-D-ribosyl)glycinamide(2-) + hydron + (6S)-5,6,7,8-tetrahydrofolate(2-)  (cytosol)
   Genes: AMNPINJH_01321
   Rhea 15053

7. phosphoribosylformylglycinamidine synthase, EC 6.3.5.3
   ATP(4-) + N(2)-formyl-N(1)-(5-phospho-beta-D-ribosyl)glycinamide(2-) + L-glutamine + H2O -> ADP(3-) + 2-formamido-N(1)-(5-O-phosphonato-beta-D-ribosyl)acetamidine + L-glutamate(1-) + hydron + phosphate  (cytosol)
   Genes: AMNPINJH_01263
   Rhea 17129

8. phosphoribosylglycinamide synthase, EC 6.3.4.13
   ATP(4-) + glycine + 5-phospho-beta-D-ribosylaminium(1-) <-> ADP(3-) + N(1)-(5-phospho-beta-D-ribosyl)glycinamide(1-) + hydron + phosphate  (cytosol)
   Genes: AMNPINJH_04366
   Rhea 17453

9. GAR transformylase-T, EC 2.1.2, 2.1.2.-
   ATP(4-) + formate + N(1)-(5-phospho-beta-D-ribosyl)glycinamide(1-) -> ADP(3-) + N(2)-formyl-N(1)-(5-phospho-beta-D-ribosyl)glycinamide(2-) + hydron + phosphate  (cytosol)
   Genes: AMNPINJH_02023
   Rhea 24829

10. IMP dehydrogenase, EC 1.1.1.205
   H2O + IMP(2-) + NAD(1-) -> hydron + NADH(2-) + 5'-xanthylate(2-)  (cytosol)
   Genes: AMNPINJH_01312
   Rhea 11708

11. GMP synthase, EC 6.3.5.2
   ATP(4-) + L-glutamine + H2O + 5'-xanthylate(2-) -> adenosine 5'-monophosphate(2-) + L-glutamate(1-) + guanosine 5'-monophosphate(2-) + 2 hydron + diphosphate(3-)  (cytosol)
   Genes: AMNPINJH_01313
   Rhea 11680

12. adenylsuccinate lyase, EC 4.3.2.2
   N(6)-(1,2-dicarboxylatoethyl)-AMP(4-) <-> adenosine 5'-monophosphate(2-) + fumarate(2-)  (cytosol)
   Genes: AMNPINJH_02758
   Rhea 16853

13. adenylosuccinate lyase, EC 4.3.2.2
   SAICAR(4-) <-> 5-amino-1-(5-phospho-D-ribosyl)imidazole-4-carboxamide(2-) + fumarate(2-)  (cytosol)
   Genes: AMNPINJH_02758
   Rhea 23920

14. Fumarate dependent DHORD, EC 1.3.98.1
   (S)-dihydroorotate + fumarate(2-) -> orotate + succinate(2-)  (cytosol)
   Rhea 30059

15. orotate phosphoribosyltransferase, EC 2.4.2.10
   orotidine 5'-phosphate(3-) + diphosphate(3-) <-> orotate + 5-O-phosphonato-alpha-D-ribofuranosyl diphosphate(5-)  (cytosol)
   Genes: AMNPINJH_00145
   Rhea 10380

16. glutamine phosphoribosyldiphosphate amidotransferase, EC 2.4.2.14
   L-glutamine + H2O + 5-O-phosphonato-alpha-D-ribofuranosyl diphosphate(5-) -> L-glutamate(1-) + diphosphate(3-) + 5-phospho-beta-D-ribosylaminium(1-)  (cytosol)
   Genes: AMNPINJH_01496
   Rhea 14905

17. GMP synthase, EC 6.3.5.2
   ATP(4-) + ammonium + 5'-xanthylate(2-) -> adenosine 5'-monophosphate(2-) + guanosine 5'-monophosphate(2-) + 2 hydron + diphosphate(3-)  (cytosol)
   Genes: AMNPINJH_01313
   Rhea 18301

18. adenylosuccinate synthase, EC 6.3.4.4
   L-aspartate(1-) + GTP(4-) + IMP(2-) -> N(6)-(1,2-dicarboxylatoethyl)-AMP(4-) + GDP(3-) + 2 hydron + phosphate  (cytosol)
   Genes: AMNPINJH_04171
   Rhea 15753

19. dihydroorotic acid (menaquinone-8)
   (S)-dihydroorotate + menaquinone-8 -> menaquinol-8 + orotate  (cytosol)
   Genes: AMNPINJH_02951
   Rhea 29199

20. phosphoribosylaminoimidazole carboxylase (mutase rxn), EC 5.4.99.18
   5-amino-1-(5-phosphonato-D-ribosyl)imidazole-4-carboxylate <-> 5-carboxylatoamino-1-(5-O-phosphonato-D-ribosyl)imidazole(3-)  (cytosol)
   Genes: AMNPINJH_03455
   Rhea 13193

21. dihydoorotic acid dehydrogenase (quinone8)
   (S)-dihydroorotate + ubiquinone-8 -> orotate + ubiquinol-8  (cytosol)
   Genes: AMNPINJH_02951
   Rhea 28687

22. CTP synthase (glutamine), EC 6.3.4.2
   ATP(4-) + L-glutamine + H2O + UTP(4-) -> ADP(3-) + CTP(4-) + L-glutamate(1-) + 2 hydron + phosphate  (cytosol)
   Genes: AMNPINJH_01075
   Rhea 26426

23. phosphoribosylaminoimidazolesuccinocarboxamide synthase, EC 6.3.2.6
   5-amino-1-(5-phosphonato-D-ribosyl)imidazole-4-carboxylate + L-aspartate(1-) + ATP(4-) -> SAICAR(4-) + ADP(3-) + hydron + phosphate  (cytosol)
   Genes: AMNPINJH_01348
   Rhea 22628

24. yUMP synthetase
   D-ribofuranose 5-phosphate(2-) + uracil <-> H2O + pseudouridine 5'-phosphate(2-)  (cytosol)
   Genes: AMNPINJH_01650
   Rhea 18337

25. pseudouridine kinase
   ATP(4-) + pseudouridine -> ADP(3-) + hydron + pseudouridine 5'-phosphate(2-)  (cytosol)
   Genes: AMNPINJH_01649
   Rhea 22448

26. Purine Nucleoside Phorphoramidase
   N(epsilon)-(5'-guanylyl)-N(alpha)-acetyl-L-lysine methyl ester(1-) + H2O -> guanosine 5'-monophosphate(2-) + N(alpha)-acetyl-L-lysine methyl ester(1+)  (cytosol)
   Genes: AMNPINJH_02787
   Rhea 33395

Genes: AMNPINJH_02830, AMNPINJH_02581, AMNPINJH_02951, AMNPINJH_00145, AMNPINJH_04365, AMNPINJH_01312, AMNPINJH_03455, AMNPINJH_02758, AMNPINJH_01075, AMNPINJH_04171, AMNPINJH_01313, AMNPINJH_02023, AMNPINJH_01496, AMNPINJH_03850, AMNPINJH_01321, AMNPINJH_04366, AMNPINJH_01263, AMNPINJH_01348, AMNPINJH_01650, AMNPINJH_01649, AMNPINJH_02787

Subsystem: Purine and Pyrimidine Biosynthesis